Lactobacillus plantarum strain Nizo2726 (Tjmoutinho/Lactobacillus), a genome-scale metabolic model of Lactiplantibacillus plantarum: subsystems with one or two reactions
The model file names no subsystems; reactions are grouped by the subsystem or pathway that their identifiers have in BiGG, VMH, KEGG or MetaCyc, so a group may be only a fragment of its pathway.

Biosynthesis of siderophore group nonribosomal peptides
- H2O + Isochorismate → Pyruvate + 2,3-Dihydroxy-2,3-dihydrobenzoate in the cytosol. Isochorismate pyruvate-hydrolase (EC 3.3.2.1), encoded by 1590_._206_._peg_._284.

Limonene and pinene degradation
- H2O + NAD + trans-2-Methyl-5-isopropylhexa-2,5-dienal ⇌ NADH + 2 H+ + trans-2-Methyl-5-isopropylhexa-2,5-dienoic acid in the cytosol. trans-2-Methyl-5-isopropylhexa-2,5-dienal dehydrogenase (EC 1.2.1.-), encoded by 1590_._206_._peg_._1412.
- H2O + NAD + cis-2-Methyl-5-isopropylhexa-2,5-dienal ⇌ NADH + 2 H+ + cis-2-Methyl-5-isopropylhexa-2,5-dienoic acid in the cytosol. cis-2-Methyl-5-isopropylhexa-2,5-dienal dehydrogenase (EC 1.2.1.-), encoded by 1590_._206_._peg_._1412.

S-adenosyl-L-methionine cycle I
- S-Ribosylhomocysteine → Homocysteine + 4-5-dihydroxy-2-3-pentanedione in the cytosol. S-ribosylhomocysteine lyase (EC 4.4.1.21), encoded by 1590_._206_._peg_._557.

superpathway of purines degradation in plants
- H2O + H+ + Guanosine ⇌ NH3 + Xanthosine in the cytosol. Guanosine aminohydrolase (EC 3.5.4.15), encoded by 1590_._206_._peg_._1425.

homospermidine biosynthesis
- Putrescine + Spermidine ⇌ 1,3-Propanediamine + Homospermidine in the cytosol. Spermidine:putrescine 4-aminobutyltransferase (propane-1,3-diamine-forming) (EC 2.5.1.44, 2.5.1.45), encoded by 1590_._206_._peg_._1360.

(aminomethyl)phosphonate degradation
- H2O + PPi → 2 Phosphate + H+ in the cytosol. diphosphate phosphohydrolase (EC 3.6.1.1), encoded by 1590_._206_._peg_._448.

Tropane, piperidine and pyridine alkaloid biosynthesis
- 2 Putrescine ⇌ NH3 + Homospermidine in the cytosol. Putrescine:putrescine 4-aminobutyltransferase (ammonia-forming) (EC 2.5.1.44), encoded by 1590_._206_._peg_._1360.

Ascorbate and aldarate metabolism
- D-Mucic acid → H2O + 5-Dehydro-4-deoxy-D-glucarate in the cytosol. galactarate hydro-lyase (5-dehydro-4-deoxy-D-glucarate-forming) (EC 4.2.1.42), encoded by 1590_._206_._peg_._1997.
- Phosphate + H+ + GDP-L-galactose ⇌ GDP + L-Galactose 1-phosphate in the cytosol. rxn07493 (EC 2.7.7.-, 2.7.7.69), encoded by 1590_._206_._peg_._478.

2-deoxy-D-glucose 6-phosphate degradation
- NAD + 2-Deoxy-D-gluconate ⇌ NADH + H+ + 3-Dehydro-2-deoxy-D-gluconate in the cytosol. 2-deoxy-D-gluconate 3-dehydrogenase (EC 1.1.1.125), encoded by 1590_._206_._peg_._2195.

Inositol phosphate metabolism
- H2O + Inositol 1-phosphate → Phosphate + L-Inositol in the cytosol. 1D-myo-Inositol 1-phosphate phosphohydrolase (EC 3.1.3.25), encoded by 1590_._206_._peg_._2780.
- H2O + Inositol 4-phosphate → Phosphate + L-Inositol in the cytosol. 1D-myo-Inositol 4-phosphate phosphohydrolase (EC 3.1.3.25), encoded by 1590_._206_._peg_._2780.

pyruvate fermentation to opines
- H2O + NAD + beta-Alanopine ⇌ NADH + Pyruvate + H+ + beta-Alanine in the cytosol. N-(D-1-carboxyethyl)-beta-alanine:NAD+ oxidoreductase (beta-alanine-forming) (EC 1.5.1.26), encoded by 1590_._206_._peg_._474.

L-proline biosynthesis II (from arginine)
- H2O + 2 H+ + Citrulline ⇌ CO2 + NH3 + Ornithine in the cytosol. L-Citrulline N5-carbamoyldihydrolase (EC 3.5.1.20), encoded by 1590_._206_._peg_._1411 or 1590_._206_._peg_._2089 or 1590_._206_._peg_._2227 or 1590_._206_._peg_._821.

poly(ribitol phosphate) wall teichoic acid biosynthesis I (B. subtilis)
- UDP-N-acetyl-D-mannosamine + Undecaprenyl diphospho N-acetyl-glucosamine ⇌ UDP + N-Acetyl-beta-D-mannosaminyl-1,4-N-acetyl-D- glucosaminyldiphosphoundecaprenol in the cytosol. UDP-N-acetyl-D-mannosamine:N-acetyl-beta-D-glucosaminyldiphosphoundecaprenol beta-1,4-N-acetylmannosaminyltransferase (EC 2.4.1.187), encoded by 1590_._206_._peg_._2995.

fructan biosynthesis
- 2 Sucrose ⇌ D-Glucose + 1F-beta-D-Fructosylsucrose in the cytosol. sucrose:sucrose 1'-beta-D-fructosyltransferase (EC 2.4.1.99), encoded by 1590_._206_._peg_._1243 or 1590_._206_._peg_._2994.

glycerol degradation I
- Glycerol [cytosol] ⇌ Glycerol [extracellular]. glycerol transport in/out via diffusion reversible, encoded by 1590_._206_._peg_._1085 or 1590_._206_._peg_._1980 or 1590_._206_._peg_._2140 or 1590_._206_._peg_._857 or 1590_._206_._peg_._910.

citrate lyase activation
- ATP + Dephospho-CoA ⇌ Adenine + 2'-(5''-triphosphoribosyl)-3'-dephospho-CoA in the cytosol. ATP:3'-dephospho-CoA 5-triphosphoribosyltransferase (EC 2.4.2.52, 2.7.8.25), encoded by 1590_._206_._peg_._1506.

Clavulanic acid biosynthesis
- L-Arginine + Glyceraldehyde3-phosphate ⇌ Phosphate + H+ + L-N2-(2-Carboxyethyl)arginine in the cytosol. rxn03762 (EC 2.5.1.66), encoded by 1590_._206_._peg_._1170 or 1590_._206_._peg_._1518.

Synthesis and degradation of ketone bodies
- H2O + Acetyl-CoA + Acetoacetyl-CoA → CoA + H+ + HMG-CoA in the cytosol. acetyl-CoA:acetoacetyl-CoA C-acetyltransferase (thioester-hydrolysing, carboxymethyl-forming) (EC 2.3.3.10, 4.1.3.5), encoded by 1590_._206_._peg_._2706.

Arachidonic acid metabolism
- 2 GSH + 15(S)-HPETE ⇌ H2O + Oxidized glutathione + 15(S)-HETE in the cytosol. Glutathione: 15-HPETE oxidoreductase (EC 1.11.1.9), encoded by 1590_._206_._peg_._954.
- 2 GSH + 5(S)-HPETE ⇌ H2O + Oxidized glutathione + 5-HETE in the cytosol. Glutathione: 5-HPETE oxidoreductase (EC 1.11.1.9), encoded by 1590_._206_._peg_._954.

Ether lipid metabolism
- CMP + 2 H+ + Plasmenylethanolamine ⇌ CDPethanolamine + 1-Alkenyl-2-acylglycerol in the cytosol. rxn07261 (EC 2.7.8.1), encoded by 1590_._206_._peg_._2820.
- CDPethanolamine + 1-Alkyl-2-acylglycerol ⇌ CMP + 2 H+ + 1-Alkyl-2-acylglycerophosphoethanolamine in the cytosol. CDPethanolamine:1-alkyl-2-acylglycerol ethanolaminephosphotransferase (EC 2.7.8.1), encoded by 1590_._206_._peg_._2820.

Lipoic acid metabolism
- ATP + Lipoate ⇌ PPi + Lipoyl-AMP in the cytosol. ATP:lipoate adenylyltransferase (EC 2.7.7.63), encoded by 1590_._206_._peg_._1278 or 1590_._206_._peg_._1353.

succinoglycan biosynthesis
- UDP-galactose + Undecaprenylphosphate ⇌ UMP + alpha-D-Galactosyl-diphosphoundecaprenol in the cytosol. UDP galactose:undecaprenyl-phosphate galactose phosphotransferase (EC 2.7.8.6), encoded by 1590_._206_._peg_._2004 or 1590_._206_._peg_._2742.

Polycyclic aromatic hydrocarbon degradation
- H2O + NAD + 1-Hydroxy-2-naphthaldehyde ⇌ NADH + 2 H+ + 1-Hydroxy-2-naphthoate in the cytosol. rxn03921 (EC 1.2.1.-), encoded by 1590_._206_._peg_._1412.
- H2O + NAD + o-Formylbenzoic acid ⇌ NADH + 2 H+ + Phthalate in the cytosol. 2-formylbenzoate:NAD+ oxidoreductase (EC 1.2.1.78), encoded by 1590_._206_._peg_._1412.

Chloroalkane and chloroalkene degradation
- NAD + trans-3-Chloro-2-propene-1-ol ⇌ NADH + H+ + 3-Chloroallyl aldehyde in the cytosol. trans-3-Chloro-2-propene-1-ol:NAD+ oxidoreductase (EC 1.1.1.1), encoded by 1590_._206_._peg_._1042 or 1590_._206_._peg_._2336 or 1590_._206_._peg_._2440 or 1590_._206_._peg_._2576 or 1590_._206_._peg_._290.
- NAD + cis-3-Chloro-2-propene-1-ol ⇌ NADH + H+ + cis-3-Chloroallyl aldehyde in the cytosol. cis-3-Chloro-2-propene-1-ol:NAD+ oxidoreductase (EC 1.1.1.1), encoded by 1590_._206_._peg_._1042 or 1590_._206_._peg_._2336 or 1590_._206_._peg_._2440 or 1590_._206_._peg_._2576 or 1590_._206_._peg_._290.

Flavone and flavonol biosynthesis
- S-Adenosyl-L-methionine + Apigenin ⇌ S-Adenosyl-homocysteine + H+ + Acacetin in the cytosol. S-Adenosyl-L-methionine:5,7,4'-trihydroxyflavone 4'-O-methyltransferase (EC 2.1.1.75), encoded by 1590_._206_._peg_._3015 or 1590_._206_._peg_._318.

Butanoate metabolism
- ACTN ⇌ (S)-Acetoin in the cytosol. (R)-Acetoin racemase (EC 5.1.2.4), encoded by 1590_._206_._peg_._253.

rubber biosynthesis
- Isopentenyldiphosphate + Farnesyldiphosphate → PPi + H+ + trans,trans,cis-Geranylgeranyl diphosphate in the cytosol. Farnesyl diphosphate:Isopentenyl diphosphate farnesyl cistransferase (EC 2.5.1.-), encoded by 1590_._206_._peg_._2692.

Nitrogen metabolism
- H2O + NADP + Nitrite ⇌ NADPH + H+ + Nitrate in the cytosol. nitrite:NADP+ oxidoreductase (EC 1.7.1.2, 1.7.1.3), encoded by 1590_._206_._peg_._668.

sophoraflavanone G biosynthesis
- DMAPP + Leachianone G ⇌ PPi + H+ + Sophoraflavanone G in the cytosol. dimethylallyl-diphosphate:leachianone-G 2''-dimethylallyltransferase (EC 2.5.1.71), encoded by 1590_._206_._peg_._214.

galactitol degradation
- NAD + Galactitol 1-phosphate ⇌ NADH + L-Tagatose 6-phosphate in the cytosol. galactitol-1-phosphate:NAD+ oxidoreductase (EC 1.1.1.251), encoded by 1590_._206_._peg_._2236.

glycerol degradation V
- Phosphoenolpyruvate + Glycerone ⇌ Pyruvate + Glycerone-phosphate in the cytosol. Phosphoenolpyruvate:glycerone phosphotransferase (EC 2.7.1.121), encoded by 1590_._206_._peg_._909 or 1590_._206_._peg_._909 or 1590_._206_._peg_._908 or (1590_._206_._peg_._906 or 1590_._206_._peg_._907).

Fatty Acid Degradation
- NAD + 1-Alcohol ⇌ NADH + H+ + RCHO in the cytosol. primary_alcohol:NAD+ oxidoreductase (EC 1.1.1.1, 1.1.1.71), encoded by 1590_._206_._peg_._1042 or 1590_._206_._peg_._2336 or 1590_._206_._peg_._2440 or 1590_._206_._peg_._2576 or 1590_._206_._peg_._290.
- 2 Acetyl-CoA → CoA + Acetoacetyl-CoA in the cytosol. Acetyl-CoA:acetyl-CoA C-acetyltransferase (EC 2.3.1.9), no gene assigned.

heterolactic fermentation
- NAD + 6-Phospho-D-gluconate ⇌ NADH + CO2 + D-Ribulose5-phosphate in the cytosol. rxn11040 (EC 1.1.1.343, 1.1.1.44), encoded by 1590_._206_._peg_._182 or 1590_._206_._peg_._2022.

ATP biosynthesis
- ADP [cytosol] + Phosphate [cytosol] + 4 H+ [extracellular] ⇌ H2O [cytosol] + ATP [cytosol] + 3 H+ [cytosol]. F(1)-ATPase (EC 3.6.3.14, 7.1.2.2), encoded by 1590_._206_._peg_._1514 and 1590_._206_._peg_._1515 and 1590_._206_._peg_._1516 and 1590_._206_._peg_._1517.

D-Alanine metabolism
- L-Alanine ⇌ D-Alanine in the cytosol. alanine racemase (EC 5.1.1.1), encoded by 1590_._206_._peg_._1181 or (1590_._206_._peg_._164 or 1590_._206_._peg_._165).
- ATP + 2 D-Alanine → ADP + Phosphate + H+ + Ala-Ala in the cytosol. D-AlanineD-Alanine ligase (ADP-forming) (EC 6.3.2.4), no gene assigned.

Citrate cycle (TCA cycle)
- L-Malate ⇌ H2O + Fumarate in the cytosol. (S)-malate hydro-lyase (fumarate-forming) (EC 4.2.1.2), encoded by 1590_._206_._peg_._1870.

Lipopolysaccharide biosynthesis
- CTP + KDO → PPi + H+ + CMP-KDO in the cytosol. CTP:3-deoxy-D-manno-octulosonate cytidylyltransferase (EC 2.7.7.38), encoded by 1590_._206_._peg_._2691.

superpathway of methylglyoxal degradation
- D-Lactate + Ubiquinone-8 → Pyruvate + Ubiquinol-8 in the cytosol. D-lactate dehydrogenase (EC 1.1.-.-, 1.1.2.4, 1.1.5.-), encoded by 1590_._206_._peg_._1677 or 1590_._206_._peg_._2698.

aerobic respiration I (cytochrome c)
- NADH + H+ + Ubiquinone-8 → NAD + Ubiquinol-8 in the cytosol. dihydronicotinamide adenine dinucleotide-coenzyme Q reductase (EC 1.6.5.2, 1.6.5.3, 1.6.5.9), encoded by 1590_._206_._peg_._1028.

dibenzothiophene desulfurization
- H2O + 2'-Hydroxybiphenyl-2-sulfinate ⇌ Sulfite + 2-Biphenylol in the cytosol. 2'-hydroxybiphenyl-2-sulfinate sulfohydrolase (EC 3.13.1.3), encoded by 1590_._206_._peg_._2303 or 1590_._206_._peg_._913 or 1590_._206_._peg_._928 or 1590_._206_._peg_._931.

lactose degradation II
- H2O + 3-Ketolactose ⇌ beta-D-Glucose + 3-Keto-beta-D-galactose in the cytosol. 3-Ketolactose galactohydrolase (EC 3.2.1.23), encoded by 1590_._206_._peg_._2166.

Carotenoid biosynthesis
- Violaxanthin ⇌ Neoxanthin in the cytosol. violaxanthin-neoxanthin isomerase (epoxide-opening) (EC 5.3.99.9), encoded by 1590_._206_._peg_._2911 or 1590_._206_._peg_._3011.
- 9'-cis-Neoxanthin ⇌ 9-cis-Violaxanthin in the cytosol. violaxanthin-neoxanthin isomerase (epoxide-opening) (EC 5.3.99.9), encoded by 1590_._206_._peg_._2911 or 1590_._206_._peg_._3011.

Cyanoamino acid metabolism
- (Z)-Phenylacetaldehyde oxime ⇌ H2O + Benzyl cyanide in the cytosol. (Z)-phenylacetaldehyde-oxime hydro-lyase (EC 4.99.1.7), encoded by 1590_._206_._peg_._1181.

ophiobolin F biosynthesis
- Isopentenyldiphosphate + Geranylgeranyl diphosphate → PPi + H+ + pendp in the cytosol. geranylgeranyl-diphosphate:isopentenyl-diphosphate transtransferase (EC 2.5.1.81), encoded by (1590_._206_._peg_._1830 or 1590_._206_._peg_._1887) or 1590_._206_._peg_._1831.

Metabolism of xenobiotics by cytochrome P450
- NADH + H+ + Chloral hydrate ⇌ H2O + NAD + Trichloroethanol in the cytosol. Trichloroethanol:NAD+ oxidoreductase (EC 1.1.1.1), encoded by 1590_._206_._peg_._1042 or 1590_._206_._peg_._2336 or 1590_._206_._peg_._2440 or 1590_._206_._peg_._2576 or 1590_._206_._peg_._290.

Glycosphingolipid biosynthesis - ganglio series
- CMP-N-acetylneuraminate + GM3 ⇌ CMP + H+ + GD3 in the cytosol. CMP-N-acetylneuraminate:alpha-N-acetylneuraminyl-2,3-beta-D-galactoside alpha-2,8-N-acetylneuraminyltransferase (EC 2.4.99.8), encoded by 1590_._206_._peg_._235.
- H2O + GM1 ⇌ Galactose + GM2 in the cytosol. D-Galactosyl-N-acetyl-D-galactosaminyl-(N-acetylneuraminyl)-D- galactosyl-D-glucosylceramide galactohydrolase (EC 3.2.1.23), encoded by 1590_._206_._peg_._2166.

Benzoate degradation
- H+ + 4-Carboxymuconolactone → CO2 + 3-oxoadipate-enol-lactone in the cytosol. 4-Carboxymuconolactone carboxy-lyase (EC 4.1.1.44), encoded by 1590_._206_._peg_._2596 or 1590_._206_._peg_._725.
- H2O + NAD + CO2 + Quinol → NADH + O2 + 2 H+ + 4-Hydroxybenzoate in the cytosol. 4-hydroxybenzoate,NADH:oxygen oxidoreductase (1-hydroxylating, decarboxylating) (EC 1.14.13.64), no gene assigned.

L-methionine salvage from L-homocysteine
- Homocysteine + S-Methyl-L-methionine ⇌ 2 L-Methionine + H+ in the cytosol. S-methylmethionine homocysteine transmethylase (EC 2.1.1.10), encoded by 1590_._206_._peg_._622.

Zeatin biosynthesis
- ATP + DMAPP ⇌ PPi + H+ + Isopentenyl-ATP in the cytosol. 2-Isopentenyl-diphosphate:ATP delta2-isopentenyltransferase (EC 2.5.1.-, 2.5.1.112), encoded by 1590_._206_._peg_._645.
- ADP + DMAPP ⇌ PPi + H+ + Isopentenyl-ADP in the cytosol. 2-Isopentenyl-diphosphate:ADP delta2-isopentenyltransferase (EC 2.5.1.-, 2.5.1.112), encoded by 1590_._206_._peg_._645.

vicianin bioactivation
- Mandelonitrile + Vicianose ⇌ H2O + (R)-Vicianin in the cytosol. rxn02604 (EC 3.2.1.119), encoded by 1590_._206_._peg_._2296 or 1590_._206_._peg_._2300.

L-lysine biosynthesis V
- NADPH + H+ + N2-Acetyl-L-aminoadipyl-delta-phosphate → NADP + Phosphate + N2-Acetyl-L-aminoadipate semialdehyde in the cytosol. rxn04658 (EC 1.2.1.-), encoded by 1590_._206_._peg_._1412.

Sesquiterpenoid and triterpenoid biosynthesis
- Farnesyldiphosphate ⇌ PPi + H+ + alpha-Farnesene in the cytosol. (2E,6E)-farnesyl-diphosphate lyase [(3E,6E)-alpha-farnesene-forming] (EC 4.2.3.46), encoded by 1590_._206_._peg_._2678.

Drug metabolism - other enzymes
- PRPP + 5-FU ⇌ PPi + 5-Fluorouridine monophosphate in the cytosol. 5-fluorouridine monophosphate:diphosphate phospho-alpha-D-ribosyl-transferase (EC 2.4.2.10), encoded by 1590_._206_._peg_._1287.
- H2O + H+ + 5'-Deoxy-5-fluorocytidine ⇌ NH3 + Doxifluridine in the cytosol. 5'-deoxy-5-fluorocytidine aminohydrolase (EC 3.5.4.5), encoded by 1590_._206_._peg_._232.

Styrene degradation
- H2O + Acrylamide → NH3 + Acrylate in the cytosol. AMID5 (EC 3.5.1.4), encoded by 1590_._206_._peg_._1118.

C5-Branched dibasic acid metabolism
- CO2 + 2-Oxobutyrate ⇌ H+ + Methyloxaloacetate in the cytosol. methyloxaloacetate carboxy-lyase (2-oxobutanoate-forming) (EC 4.1.1.3), encoded by 1590_._206_._peg_._352.

Tyrosine metabolism
- O2 + 2 p-hydroxyphenylpyruvate ⇌ 2 CO2 + 2 4-Hydroxyphenylacetate in the cytosol. 4-Hydroxyphenylpyruvate:oxygen oxidoreductase (decarboxylating) (EC 1.2.3.13), encoded by 1590_._206_._peg_._1364 or 1590_._206_._peg_._1655 or 1590_._206_._peg_._1657 or 1590_._206_._peg_._1658 or 1590_._206_._peg_._2273 or 1590_._206_._peg_._2275.
- NAD + 3,4-Dihydroxyphenylethyleneglycol ⇌ NADH + H+ + 3,4-Dihydroxymandelaldehyde in the cytosol. 3,4-Dihydroxyphenylethyleneglycol:NAD+ oxidoreductase (EC 1.1.1.1), encoded by 1590_._206_._peg_._1042 or 1590_._206_._peg_._2336 or 1590_._206_._peg_._2440 or 1590_._206_._peg_._2576 or 1590_._206_._peg_._290.

sedoheptulose bisphosphate bypass
- ATP + Sedoheptulose7-phosphate ⇌ ADP + H+ + Sedoheptulose 1,7-bisphosphate in the cytosol. ATP:Sedoheptulose 7-phosphate 1-phosphotransferase (EC 2.7.1.11), encoded by 1590_._206_._peg_._500 or (1590_._206_._peg_._1791 or 1590_._206_._peg_._7).

pentose phosphate pathway (oxidative branch) I
- NADP + D-glucose-6-phosphate ⇌ NADPH + H+ + 6-phospho-D-glucono-1-5-lactone in the cytosol. D-glucose-6-phosphate:NADP+ 1-oxidoreductase (EC 1.1.1.363, 1.1.1.49), encoded by 1590_._206_._peg_._1323.

superpathway of pentose and pentitol degradation
- D-Arabinonate ⇌ H2O + 2-Dehydro-3-deoxy-D-xylonate in the cytosol. D-Arabinonate hydro-lyase (EC 4.2.1.5), encoded by 1590_._206_._peg_._885.

superpathway of ergosterol biosynthesis I
- NADP + 2 PPi + H+ + Supraene → NADPH + 2 Farnesyldiphosphate in the cytosol. Squalene synthase (EC 2.5.1.21), no gene assigned.

L-leucine degradation I
- NAD + CoA + 4MOP → NADH + CO2 + Isovaleryl-CoA in the cytosol. 4-methyl-2-oxopentanoate:NAD+ oxidoreductase (CoA-mehtylpropanoylating) (EC 1.2.1.25), no gene assigned.

enterobacterial common antigen biosynthesis
- UDP-N-acetylglucosamine + Undecaprenylphosphate → UMP + Undecaprenyl diphospho N-acetyl-glucosamine in the cytosol. UDP-N-acetyl-D-glucosamine:undecaprenyl-phosphate N-acetyl-D-glucosamine phosphotransferase (EC 2.7.8.33), no gene assigned.

L-isoleucine degradation I
- NAD + CoA + 3MOP → NADH + CO2 + 2-Methylbutyryl-CoA in the cytosol. (S)-3-methyl-2-oxopentanoate:NAD+ 2-oxidoreductase (CoA-methylbutanoylating) (EC 1.2.1.-, 1.2.1.25), no gene assigned.